One subsystem of iCHO1766 (KontoravdiLab/Bilevel-strain-design), a genome-scale metabolic model of an organism or community that the file does not name: 88 reactions and 26 genes.

1. 4-aminobutyrate reversible transport in via proton symport (lysosome)
   H+ [lysosome] + 4-Aminobutanoate, GABA [lysosome] <=> H+ [cytosol] + 4-Aminobutanoate, GABA [cytosol]
   Genes: (100765800) or (100766093)

2. adenine facilated transport from lysosome
   adenine [lysosome] <=> adenine [cytosol]
   Genes: 100767453

3. adenosine facilated transport from lysosome
   adenosine [lysosome] <=> adenosine [cytosol]
   Genes: 100767453

4. L-alanine reversible transport via proton symport (lysosome)
   H+ [lysosome] + L-alanine [lysosome] <=> H+ [cytosol] + L-alanine [cytosol]
   Genes: (100765800) or (100766093)

5. V-type ATPase, H+ transporting, lysosomal, EC 3.6.3.14
   3 H+ [cytosol] + H2O [cytosol] + ATP(4-) [cytosol] => ADP(3-) [cytosol] + phosphate [cytosol] + 4 H+ [lysosome]
   Genes: (100769769 and 100754687 and 100772184 and 100769759 and 100758035 or 100769769 and 100754687 and 100772184 and 100769759 and 100762360 or 100754687 and 100772184 and 100769759 and 100756648 and 100758035 or 100754687 and 100772184 and 100769759 and 100756648 and 100762360 or 100754687 and 100772184 and 100769759 and 100769769 and 100758035 or 100754687 and 100772184 and 100769759 and 100755303 and 100762360 or 100754687 and 100772184 and 100769759 and 100758035 and 100769769 or 100754687 and 100772184 and 100769759 and 100762360 and 100766909 or 100754687 and 100772184 and 100769759 and 100755303 and 100758035 or 100754687 and 100772184 and 100769759 and 100769769 and 100762360 or 100754687 and 100772184 and 100769759 and 100758035 and 100766909 or 100754687 and 100772184 and 100769759 and 100762360 and 100769769 or 100754687 and 100772184 and 100769759 and 100755303 and 100758035 or 100754687 and 100772184 and 100769759 and 100755303 and 100762360) and (100762500 and 100752884 and 100755187 and 100763093 and 100768315 and 100754134 and 100774299 and 100774665 or 100762500 and 100752884 and 100763970 and 100763093 and 100756094 and 100765179 and 100754134 and 100768315 or 100762500 and 100754134 and 100752884 and 100765359 and 100765179 and 100768315 and 100774665 and 100773930 or 100762500 and 100752884 and 100763093 and 100765359 and 100768315 and 100765179 and 100754134 and 100774665 or 100762500 and 100752884 and 100765359 and 100754134 and 100755187 and 100773930 and 100768315 and 100774665 or 100762500 and 100754134 and 100752884 and 100765359 and 100755187 and 100768315 and 100773930 and 100774665 or 100762500 and 100754134 and 100752884 and 100763970 and 100755187 and 100756094 and 100768315 and 100773930 or 100762500 and 100752884 and 100763093 and 100765179 and 100763970 and 100754134 and 100768315 and 100774665 or 100762500 and 100752884 and 100763970 and 100755187 and 100756094 and 100768315 and 100754134 and 100773930 or 100762500 and 100752884 and 100754134 and 100755187 and 100763093 and 100765359 and 100756094 and 100768315 or 100762500 and 100752884 and 100765359 and 100773930 and 100768315 and 100765179 and 100754134 and 100774665 or 100762500 and 100754134 and 100752884 and 100768315 and 100765179 and 100774299 and 100773930 and 100774665 or 100762500 and 100754134 and 100752884 and 100765359 and 100763093 and 100756094 and 100765179 and 100768315 or 100762500 and 100752884 and 100765359 and 100756094 and 100755187 and 100773930 and 100768315 and 100754134 or 100762500 and 100752884 and 100765179 and 100763970 and 100754134 and 100768315 and 100774665 and 100773930 or 100762500 and 100754134 and 100752884 and 100765359 and 100765179 and 100773930 and 100768315 and 100774665 or 100762500 and 100752884 and 100754134 and 100755187 and 100756094 and 100768315 and 100763970 and 100773930 or 100762500 and 100754134 and 100752884 and 100765359 and 100755187 and 100773930 and 100756094 and 100768315 or 100762500 and 100752884 and 100755187 and 100768315 and 100754134 and 100763970 and 100773930 and 100774665 or 100762500 and 100754134 and 100752884 and 100765359 and 100756094 and 100765179 and 100773930 and 100768315 or 100762500 and 100752884 and 100765359 and 100765179 and 100754134 and 100768315 and 100774665 and 100773930 or 100762500 and 100754134 and 100752884 and 100756094 and 100768315 and 100765179 and 100774299 and 100773930 or 100762500 and 100754134 and 100752884 and 100765359 and 100756094 and 100765179 and 100773930 and 100768315 or 100762500 and 100752884 and 100763970 and 100763093 and 100756094 and 100768315 and 100765179 and 100754134 or 100762500 and 100752884 and 100763093 and 100756094 and 100765179 and 100763970 and 100754134 and 100768315 or 100762500 and 100752884 and 100765359 and 100756094 and 100754134 and 100755187 and 100768315 and 100773930 or 100762500 and 100754134 and 100752884 and 100763970 and 100755187 and 100773930 and 100768315 and 100774665 or 100762500 and 100754134 and 100752884 and 100763970 and 100765179 and 100768315 and 100774665 and 100773930 or 100762500 and 100752884 and 100763970 and 100755187 and 100768315 and 100754134 and 100773930 and 100774665 or 100762500 and 100754134 and 100752884 and 100756094 and 100765179 and 100763970 and 100773930 and 100768315 or 100762500 and 100752884 and 100765179 and 100763970 and 100754134 and 100773930 and 100768315 and 100774665 or 100762500 and 100752884 and 100763093 and 100765359 and 100756094 and 100765179 and 100754134 and 100768315 or 100762500 and 100754134 and 100752884 and 100763970 and 100755187 and 100763093 and 100768315 and 100774665 or 100762500 and 100754134 and 100752884 and 100763093 and 100768315 and 100765179 and 100774299 and 100774665 or 100762500 and 100752884 and 100773930 and 100765359 and 100768315 and 100765179 and 100754134 and 100774665 or 100762500 and 100752884 and 100763970 and 100756094 and 100765179 and 100754134 and 100773930 and 100768315 or 100762500 and 100754134 and 100752884 and 100755187 and 100765359 and 100756094 and 100768315 and 100773930 or 100762500 and 100752884 and 100754134 and 100763970 and 100755187 and 100763093 and 100768315 and 100774665 or 100762500 and 100754134 and 100752884 and 100755187 and 100773930 and 100768315 and 100763970 and 100774665 or 100762500 and 100754134 and 100752884 and 100765359 and 100765179 and 100773930 and 100768315 and 100774665 or 100762500 and 100752884 and 100765359 and 100754134 and 100755187 and 100768315 and 100774665 and 100773930 or 100762500 and 100752884 and 100765359 and 100755187 and 100773930 and 100768315 and 100754134 and 100774665 or 100762500 and 100752884 and 100765359 and 100765179 and 100754134 and 100768315 and 100774665 and 100773930 or 100762500 and 100752884 and 100763970 and 100755187 and 100773930 and 100768315 and 100754134 and 100774665 or 100762500 and 100752884 and 100763970 and 100765179 and 100754134 and 100773930 and 100768315 and 100774665 or 100762500 and 100752884 and 100755187 and 100773930 and 100768315 and 100754134 and 100774299 and 100774665 or 100762500 and 100752884 and 100765359 and 100756094 and 100754134 and 100755187 and 100773930 and 100768315 or 100762500 and 100752884 and 100755187 and 100763093 and 100768315 and 100754134 and 100763970 and 100774665 or 100762500 and 100754134 and 100752884 and 100755187 and 100763093 and 100768315 and 100774299 and 100774665 or 100762500 and 100752884 and 100763970 and 100756094 and 100765179 and 100754134 and 100768315 and 100773930 or 100762500 and 100752884 and 100754134 and 100763970 and 100755187 and 100756094 and 100768315 and 100773930 or 100762500 and 100752884 and 100754134 and 100755187 and 100768315 and 100763970 and 100773930 and 100774665 or 100762500 and 100752884 and 100768315 and 100765179 and 100754134 and 100774299 and 100773930 and 100774665 or 100762500 and 100752884 and 100765359 and 100756094 and 100765179 and 100754134 and 100773930 and 100768315 or 100762500 and 100752884 and 100754134 and 100763970 and 100755187 and 100773930 and 100756094 and 100768315 or 100762500 and 100754134 and 100752884 and 100755187 and 100763093 and 100765359 and 100768315 and 100774665 or 100762500 and 100752884 and 100765359 and 100756094 and 100754134 and 100755187 and 100768315 and 100773930 or 100762500 and 100752884 and 100763093 and 100768315 and 100765179 and 100754134 and 100774299 and 100774665 or 100762500 and 100754134 and 100752884 and 100755187 and 100773930 and 100768315 and 100774299 and 100774665 or 100762500 and 100754134 and 100752884 and 100756094 and 100763970 and 100755187 and 100773930 and 100768315 or 100762500 and 100754134 and 100752884 and 100773930 and 100756094 and 100768315 and 100765179 and 100774299 or 100762500 and 100752884 and 100755187 and 100763093 and 100756094 and 100768315 and 100754134 and 100763970 or 100762500 and 100754134 and 100752884 and 100765359 and 100756094 and 100765179 and 100768315 and 100773930 or 100762500 and 100754134 and 100752884 and 100763093 and 100756094 and 100768315 and 100765179 and 100774299 or 100762500 and 100752884 and 100754134 and 100755187 and 100763093 and 100768315 and 100763970 and 100774665 or 100762500 and 100752884 and 100763093 and 100768315 and 100765179 and 100754134 and 100763970 and 100774665 or 100762500 and 100752884 and 100765359 and 100754134 and 100755187 and 100768315 and 100774665 and 100773930 or 100762500 and 100752884 and 100765359 and 100754134 and 100755187 and 100763093 and 100768315 and 100774665 or 100762500 and 100752884 and 100763970 and 100763093 and 100768315 and 100765179 and 100754134 and 100774665 or 100762500 and 100752884 and 100755187 and 100773930 and 100768315 and 100754134 and 100763970 and 100774665 or 100762500 and 100754134 and 100752884 and 100763970 and 100756094 and 100765179 and 100773930 and 100768315 or 100762500 and 100752884 and 100754134 and 100763093 and 100756094 and 100768315 and 100765179 and 100774299 or 100762500 and 100754134 and 100752884 and 100765179 and 100763970 and 100768315 and 100774665 and 100773930 or 100762500 and 100754134 and 100752884 and 100763093 and 100765179 and 100763970 and 100768315 and 100774665 or 100762500 and 100752884 and 100756094 and 100774299 and 100754134 and 100755187 and 100773930 and 100768315 or 100762500 and 100754134 and 100752884 and 100755187 and 100773930 and 100756094 and 100768315 and 100774299 or 100762500 and 100752884 and 100765359 and 100756094 and 100768315 and 100765179 and 100754134 and 100773930 or 100762500 and 100752884 and 100754134 and 100763970 and 100755187 and 100763093 and 100756094 and 100768315 or 100762500 and 100752884 and 100756094 and 100774299 and 100754134 and 100755187 and 100768315 and 100773930 or 100762500 and 100752884 and 100774299 and 100754134 and 100755187 and 100768315 and 100774665 and 100773930 or 100762500 and 100752884 and 100755187 and 100763093 and 100756094 and 100768315 and 100754134 and 100774299 or 100762500 and 100754134 and 100752884 and 100765359 and 100763093 and 100765179 and 100768315 and 100774665 or 100762500 and 100752884 and 100755187 and 100763093 and 100765359 and 100756094 and 100768315 and 100754134 or 100762500 and 100752884 and 100756094 and 100765179 and 100763970 and 100754134 and 100768315 and 100773930 or 100762500 and 100752884 and 100756094 and 100763970 and 100755187 and 100773930 and 100768315 and 100754134 or 100762500 and 100754134 and 100752884 and 100763970 and 100763093 and 100756094 and 100765179 and 100768315 or 100762500 and 100754134 and 100752884 and 100755187 and 100756094 and 100768315 and 100763970 and 100773930 or 100762500 and 100754134 and 100752884 and 100763970 and 100765179 and 100773930 and 100768315 and 100774665 or 100762500 and 100752884 and 100755187 and 100756094 and 100768315 and 100754134 and 100774299 and 100773930 or 100762500 and 100752884 and 100765359 and 100763093 and 100756094 and 100765179 and 100754134 and 100768315 or 100762500 and 100752884 and 100754134 and 100755187 and 100773930 and 100768315 and 100763970 and 100774665 or 100762500 and 100752884 and 100763093 and 100765359 and 100765179 and 100754134 and 100768315 and 100774665 or 100762500 and 100752884 and 100765359 and 100756094 and 100765179 and 100754134 and 100768315 and 100773930 or 100762500 and 100754134 and 100752884 and 100755187 and 100768315 and 100774299 and 100773930 and 100774665 or 100762500 and 100752884 and 100765359 and 100756094 and 100768315 and 100765179 and 100754134 and 100773930 or 100762500 and 100752884 and 100765359 and 100756094 and 100754134 and 100755187 and 100773930 and 100768315 or 100762500 and 100754134 and 100752884 and 100765359 and 100755187 and 100773930 and 100768315 and 100774665 or 100762500 and 100752884 and 100765359 and 100754134 and 100755187 and 100773930 and 100768315 and 100774665 or 100762500 and 100752884 and 100763970 and 100773930 and 100768315 and 100765179 and 100754134 and 100774665 or 100762500 and 100754134 and 100752884 and 100763970 and 100755187 and 100768315 and 100773930 and 100774665 or 100762500 and 100752884 and 100765359 and 100763093 and 100768315 and 100765179 and 100754134 and 100774665 or 100762500 and 100752884 and 100763970 and 100765179 and 100754134 and 100768315 and 100774665 and 100773930 or 100762500 and 100752884 and 100765359 and 100755187 and 100768315 and 100754134 and 100774665 and 100773930 or 100762500 and 100752884 and 100765359 and 100756094 and 100755187 and 100768315 and 100754134 and 100773930 or 100762500 and 100752884 and 100754134 and 100763093 and 100768315 and 100765179 and 100774299 and 100774665 or 100762500 and 100752884 and 100763970 and 100773930 and 100756094 and 100768315 and 100765179 and 100754134 or 100762500 and 100754134 and 100752884 and 100765359 and 100756094 and 100765179 and 100768315 and 100773930 or 100762500 and 100752884 and 100763970 and 100768315 and 100765179 and 100754134 and 100773930 and 100774665 or 100762500 and 100752884 and 100763970 and 100755187 and 100773930 and 100756094 and 100768315 and 100754134 or 100762500 and 100754134 and 100752884 and 100763970 and 100755187 and 100763093 and 100756094 and 100768315 or 100762500 and 100752884 and 100754134 and 100763970 and 100755187 and 100768315 and 100773930 and 100774665 or 100762500 and 100754134 and 100752884 and 100765359 and 100765179 and 100768315 and 100774665 and 100773930 or 100762500 and 100752884 and 100754134 and 100756094 and 100768315 and 100765179 and 100774299 and 100773930 or 100762500 and 100752884 and 100754134 and 100763970 and 100755187 and 100773930 and 100768315 and 100774665 or 100762500 and 100752884 and 100755187 and 100763093 and 100765359 and 100768315 and 100754134 and 100774665 or 100762500 and 100752884 and 100773930 and 100765359 and 100756094 and 100768315 and 100765179 and 100754134 or 100762500 and 100754134 and 100752884 and 100763970 and 100763093 and 100765179 and 100768315 and 100774665 or 100762500 and 100752884 and 100754134 and 100755187 and 100763093 and 100756094 and 100768315 and 100763970 or 100762500 and 100754134 and 100752884 and 100755187 and 100763093 and 100756094 and 100768315 and 100774299 or 100762500 and 100752884 and 100773930 and 100768315 and 100765179 and 100754134 and 100763970 and 100774665 or 100762500 and 100752884 and 100755187 and 100768315 and 100754134 and 100774299 and 100773930 and 100774665 or 100762500 and 100754134 and 100752884 and 100765359 and 100755187 and 100756094 and 100768315 and 100773930 or 100762500 and 100752884 and 100765359 and 100754134 and 100755187 and 100763093 and 100756094 and 100768315 or 100762500 and 100752884 and 100773930 and 100768315 and 100765179 and 100754134 and 100774299 and 100774665 or 100762500 and 100752884 and 100756094 and 100768315 and 100765179 and 100754134 and 100774299 and 100773930 or 100762500 and 100752884 and 100765359 and 100765179 and 100754134 and 100773930 and 100768315 and 100774665 or 100762500 and 100754134 and 100752884 and 100755187 and 100763093 and 100765359 and 100756094 and 100768315 or 100762500 and 100754134 and 100752884 and 100765179 and 100763970 and 100773930 and 100768315 and 100774665 or 100762500 and 100752884 and 100755187 and 100756094 and 100768315 and 100754134 and 100763970 and 100773930 or 100762500 and 100754134 and 100752884 and 100773930 and 100768315 and 100765179 and 100774299 and 100774665 or 100762500 and 100752884 and 100765359 and 100755187 and 100773930 and 100768315 and 100754134 and 100774665 or 100762500 and 100752884 and 100774299 and 100754134 and 100755187 and 100773930 and 100768315 and 100774665 or 100762500 and 100754134 and 100752884 and 100755187 and 100773930 and 100765359 and 100756094 and 100768315 or 100762500 and 100752884 and 100763970 and 100756094 and 100768315 and 100765179 and 100754134 and 100773930 or 100762500 and 100752884 and 100763970 and 100755187 and 100763093 and 100768315 and 100754134 and 100774665 or 100762500 and 100752884 and 100765359 and 100768315 and 100765179 and 100754134 and 100773930 and 100774665 or 100762500 and 100752884 and 100765359 and 100763093 and 100765179 and 100754134 and 100768315 and 100774665 or 100762500 and 100752884 and 100754134 and 100773930 and 100756094 and 100768315 and 100765179 and 100774299 or 100762500 and 100754134 and 100752884 and 100755187 and 100763093 and 100768315 and 100763970 and 100774665 or 100762500 and 100754134 and 100752884 and 100763093 and 100765359 and 100756094 and 100765179 and 100768315 or 100762500 and 100752884 and 100765359 and 100755187 and 100768315 and 100754134 and 100774665 and 100773930 or 100762500 and 100752884 and 100765359 and 100763093 and 100756094 and 100768315 and 100765179 and 100754134 or 100762500 and 100752884 and 100754134 and 100755187 and 100763093 and 100768315 and 100774299 and 100774665 or 100762500 and 100752884 and 100763093 and 100765359 and 100756094 and 100768315 and 100765179 and 100754134 or 100762500 and 100754134 and 100752884 and 100763093 and 100765359 and 100765179 and 100768315 and 100774665 or 100762500 and 100752884 and 100756094 and 100765179 and 100763970 and 100754134 and 100773930 and 100768315 or 100762500 and 100752884 and 100754134 and 100755187 and 100763093 and 100765359 and 100768315 and 100774665 or 100762500 and 100752884 and 100765359 and 100755187 and 100763093 and 100756094 and 100768315 and 100754134 or 100762500 and 100754134 and 100752884 and 100755187 and 100773930 and 100765359 and 100768315 and 100774665 or 100762500 and 100752884 and 100754134 and 100768315 and 100765179 and 100774299 and 100773930 and 100774665 or 100762500 and 100752884 and 100765359 and 100765179 and 100754134 and 100773930 and 100768315 and 100774665 or 100762500 and 100752884 and 100765359 and 100756094 and 100765179 and 100754134 and 100768315 and 100773930 or 100762500 and 100752884 and 100765359 and 100756094 and 100765179 and 100754134 and 100773930 and 100768315 or 100762500 and 100752884 and 100773930 and 100756094 and 100768315 and 100765179 and 100754134 and 100763970 or 100762500 and 100752884 and 100765359 and 100755187 and 100763093 and 100768315 and 100754134 and 100774665 or 100762500 and 100752884 and 100754134 and 100773930 and 100768315 and 100765179 and 100774299 and 100774665 or 100762500 and 100752884 and 100763970 and 100763093 and 100765179 and 100754134 and 100768315 and 100774665 or 100762500 and 100752884 and 100773930 and 100756094 and 100768315 and 100765179 and 100754134 and 100774299 or 100762500 and 100752884 and 100755187 and 100773930 and 100756094 and 100768315 and 100754134 and 100774299 or 100762500 and 100754134 and 100752884 and 100765359 and 100755187 and 100763093 and 100756094 and 100768315 or 100762500 and 100752884 and 100763093 and 100756094 and 100768315 and 100765179 and 100754134 and 100774299 or 100762500 and 100752884 and 100763970 and 100755187 and 100763093 and 100756094 and 100768315 and 100754134 or 100762500 and 100752884 and 100765359 and 100756094 and 100755187 and 100768315 and 100754134 and 100773930 or 100762500 and 100754134 and 100752884 and 100755187 and 100765359 and 100768315 and 100773930 and 100774665 or 100762500 and 100754134 and 100752884 and 100756094 and 100765179 and 100763970 and 100768315 and 100773930 or 100762500 and 100752884 and 100765359 and 100768315 and 100765179 and 100754134 and 100773930 and 100774665 or 100762500 and 100754134 and 100752884 and 100763093 and 100756094 and 100765179 and 100763970 and 100768315 or 100762500 and 100754134 and 100752884 and 100763970 and 100756094 and 100765179 and 100768315 and 100773930 or 100762500 and 100752884 and 100768315 and 100765179 and 100754134 and 100763970 and 100773930 and 100774665 or 100762500 and 100752884 and 100765359 and 100773930 and 100756094 and 100768315 and 100765179 and 100754134 or 100762500 and 100754134 and 100752884 and 100755187 and 100763093 and 100756094 and 100768315 and 100763970 or 100762500 and 100754134 and 100752884 and 100755187 and 100756094 and 100768315 and 100774299 and 100773930 or 100762500 and 100754134 and 100752884 and 100755187 and 100768315 and 100763970 and 100773930 and 100774665 or 100762500 and 100752884 and 100754134 and 100755187 and 100763093 and 100756094 and 100768315 and 100774299 or 100762500 and 100752884 and 100756094 and 100768315 and 100765179 and 100754134 and 100763970 and 100773930 or 100762500 and 100752884 and 100763093 and 100756094 and 100768315 and 100765179 and 100754134 and 100763970 or 100762500 and 100754134 and 100752884 and 100763970 and 100755187 and 100773930 and 100756094 and 100768315 or 100762500 and 100752884 and 100765359 and 100756094 and 100755187 and 100773930 and 100768315 and 100754134 or 100762500 and 100754134 and 100752884 and 100765359 and 100755187 and 100763093 and 100768315 and 100774665 or 100762500 and 100752884 and 100756094 and 100763970 and 100754134 and 100755187 and 100773930 and 100768315)

6. Cytidine facilated transport from lysosome
   Cytidine [lysosome] <=> Cytidine [cytosol]
   Genes: 100767453

7. D-alanine transport via proton symport (lysosome)
   H+ [lysosome] + D-alanine [lysosome] <=> H+ [cytosol] + D-alanine [cytosol]
   Genes: (100765800) or (100766093)

8. glycine reversible transport via proton symport (lysosome)
   H+ [lysosome] + Glycine [lysosome] <=> H+ [cytosol] + Glycine [cytosol]
   Genes: (100765800) or (100766093)

9. guanosine facilated transport from lysosome
   Guanosine [lysosome] <=> Guanosine [cytosol]
   Genes: 100767453

10. hypoxanthine facilated transport from lysosome
   hypoxanthine [lysosome] <=> hypoxanthine [cytosol]
   Genes: 100767453

11. iduronate transport into lysososme
   H+ [cytosol] + L-iduronate [cytosol] <=> H+ [lysosome] + L-iduronate [lysosome]
   Genes: 100757887

12. inosine facilated transport from lysosome
   Inosine [lysosome] <=> Inosine [cytosol]
   Genes: 100767453

13. D-proline reversible transport via proton symport (lysosome)
   H+ [lysosome] + D-proline [lysosome] <=> H+ [cytosol] + D-proline [cytosol]
   Genes: (100765800) or (100766093)

14. L-proline reversible transport via proton symport (lysosome)
   H+ [lysosome] + L-proline [lysosome] <=> L-proline [cytosol] + H+ [cytosol]
   Genes: (100765800) or (100766093)

15. thymidine facilated transport from lysosome
   Thymidine [lysosome] <=> Thymidine [cytosol]
   Genes: 100767453

16. uridine facilated transport from lysosome
   Uridine [lysosome] <=> Uridine [cytosol]
   Genes: 100767453

17. N-acetylneuraminate transport into lysososme
   H+ [cytosol] + N-acetylneuraminate [cytosol] <=> H+ [lysosome] + N-acetylneuraminate [lysosome]
   Genes: 100757887

18. glucuronate transport into lysososme
   H+ [cytosol] + D-glucuronate [cytosol] <=> H+ [lysosome] + D-glucuronate [lysosome]
   Genes: 100757887

19. Vesicular transport
   all-cis-icosa-8,11,14-trienoate [cytosol] => all-cis-icosa-8,11,14-trienoate [lysosome]

20. Vesicular transport
   all-cis-icosa-8,11,14-trienoate [lysosome] => all-cis-icosa-8,11,14-trienoate [endoplasmic reticulum]

21. 5-glutamyl-10FTHF transport, lysosomal
   10-formyltetrahydrofolate-[Glu](5) [cytosol] => 10-formyltetrahydrofolate-[Glu](5) [lysosome]

22. 6-glutamyl-10FTHF transport, lysosomal
   10-formyltetrahydrofolate-[Glu](6) [cytosol] => 10-formyltetrahydrofolate-[Glu](6) [lysosome]

23. 7-glutamyl-10FTHF transport, lysosomal
   10-formyltetrahydrofolate-[Glu](7) [cytosol] => 10-formyltetrahydrofolate-[Glu](7) [lysosome]

24. 10-Formyltetrahydrofolate lysosomal transport via diffusion
   10-Formyltetrahydrofolate [cytosol] <=> 10-Formyltetrahydrofolate [lysosome]

25. 5-glutamyl-DHF transport, lysosomal
   pentaglutamyl folate (DHF) [cytosol] => pentaglutamyl folate (DHF) [lysosome]

26. 5-glutamyl-THF transport, lysosomal
   pentaglutamyl folate (THF) [cytosol] => pentaglutamyl folate (THF) [lysosome]

27. 6-glutamyl-DHF transport, lysosomal
   hexaglutamyl folate (DHF) [cytosol] => hexaglutamyl folate (DHF) [lysosome]

28. 6-glutamyl-THF transport, lysosomal
   hexaglutamyl folate (THF) [cytosol] => hexaglutamyl folate (THF) [lysosome]

29. 7-glutamyl-DHF transport, lysosomal
   heptaglutamyl folate (DHF) [cytosol] => heptaglutamyl folate (DHF) [lysosome]

30. 7-glutamyl-THF transport, lysosomal
   heptaglutamyl folate (THF) [cytosol] => heptaglutamyl folate (THF) [lysosome]

31. acgagbside hs intracellular transport
   alpha GalNAc globoside [cytosol] <=> alpha GalNAc globoside [lysosome]

32. N-acetyl-galactosamine lysosomal efflux
   N-acetyl-D-galactosamine [lysosome] => N-acetyl-D-galactosamine [cytosol]

33. N-acetyl-glucosamine lysosomal efflux
   N-acetyl-D-glucosamine [lysosome] <=> N-acetyl-D-glucosamine [cytosol]

34. acgbgbside hs intracellular transport
   beta GalNAc globoside [cytosol] <=> beta GalNAc globoside [lysosome]

35. choline phosphate intracellular transport
   choline phosphate(1-) [cytosol] <=> choline phosphate(1-) [lysosome]

36. CoA transport in lysosome via diffusion
   CoA [cytosol] <=> CoA [lysosome]

37. chondroitin sulfate A transport, extracellular to lysosome
   chondroitin sulfate A (GalNAc4S-GlcA) proteoglycan [extracellular space] => chondroitin sulfate A (GalNAc4S-GlcA) proteoglycan [lysosome]

38. chondroitin sulfate B transport, extracellular to lysosome
   chondroitin sulfate B / dermatan sulfate (IdoA2S-GalNAc4S) proteoglycan [extracellular space] => chondroitin sulfate B / dermatan sulfate (IdoA2S-GalNAc4S) proteoglycan [lysosome]

39. chondroitin sulfate C transport, extracellular to lysosome
   chondroitin sulfate C (GalNAc6S-GlcA) proteoglycan [extracellular space] => chondroitin sulfate C (GalNAc6S-GlcA) proteoglycan [lysosome]

40. chondroitin sulfate D transport, extracellular to lysosome
   chondroitin sulfate D (GlcNAc6S-GlcA2S) proteoglycan [extracellular space] => chondroitin sulfate D (GlcNAc6S-GlcA2S) proteoglycan [lysosome]

41. chondroitin sulfate E transport, extracellular to lysosome
   chondroitin sulfate E (GalNAc4,6diS-GlcA) proteoglycan [extracellular space] => chondroitin sulfate E (GalNAc4,6diS-GlcA) proteoglycan [lysosome]

42. dihydrofolate reversible lysosomal transport
   7,8-Dihydrofolate [cytosol] <=> 7,8-Dihydrofolate [lysosome]

43. digalside hs intracellular transport
   Digalactosylceramide [cytosol] <=> Digalactosylceramide [lysosome]

44. formaldehyde transport via diffusion (lysosomall)
   formaldehyde [lysosome] <=> formaldehyde [cytosol]

45. L-fucose efflux from lysosome
   L-fucose [lysosome] => L-fucose [cytosol]

46. galgluside hs intracellular transport
   galactosyl glucosyl ceramide [cytosol] <=> galactosyl glucosyl ceramide [lysosome]

47. galactocerebroside intracellular transport
   D-galactosyl-N-acylsphingosine [cytosol] <=> D-galactosyl-N-acylsphingosine [lysosome]

48. galactose efflux from lysosome
   D-Galactose [lysosome] => D-Galactose [cytosol]

49. globoside intracellular transport
   globoside [cytosol] <=> globoside [lysosome]

50. glucose efflux from lysosome
   D-glucose [lysosome] => D-glucose [cytosol]

51. Glutamate transport, lysosomal
   L-glutamate(1-) [lysosome] => L-glutamate(1-) [cytosol]

52. hydrogen peroxide lysosomal transport via diffusion
   Hydrogen peroxide [cytosol] <=> Hydrogen peroxide [lysosome]

53. H2O transport, lysosomal
   H2O [cytosol] <=> H2O [lysosome]

54. hyaluronan transport, extracellular to lysosome, EC 3.2.1.35
   hyaluronan [extracellular space] => hyaluronan [lysosome]

55. heparan sulfate transport, extracellular to lysosome
   heparan sulfate proteoglycan [extracellular space] => heparan sulfate proteoglycan [lysosome]

56. keratan sulfate II (core 2) transport, extracellular to lysosome
   keratan sulfate II (core 2-linked) [extracellular space] => keratan sulfate II (core 2-linked) [lysosome]

57. keratan sulfate II (core 4) transport, extracellular to lysosome
   keratan sulfate II (core 4-linked) [extracellular space] => keratan sulfate II (core 4-linked) [lysosome]

58. keratan sulfate I transport, extracellular to lysosome
   keratan sulfate I [extracellular space] => keratan sulfate I [lysosome]

59. lactose transport from cytosol to lysosome (via autophagocytosis)
   Lactose [cytosol] => Lactose [lysosome]

60. mannose efflux from lysosome
   D-Mannose [lysosome] => D-Mannose [cytosol]

61. Methanol transporter, lysosome
   methanol [cytosol] <=> methanol [lysosome]

62. n2m2nmasn transport, extracellular to lysosome
   N-Acetyl-beta-D-glucosaminyl-1,2-alpha-D-mannosyl-1,3-(N-acetyl-beta-D-glucosaminyl-1,2-alpha-D-mannosyl-1,6)-(N-acetyl-beta-D-glucosaminyl-1,4)-beta-D-mannosyl-1,4-N-acetyl-beta-D-glucosaminyl-R [extracellular space] => N-Acetyl-beta-D-glucosaminyl-1,2-alpha-D-mannosyl-1,3-(N-acetyl-beta-D-glucosaminyl-1,2-alpha-D-mannosyl-1,6)-(N-acetyl-beta-D-glucosaminyl-1,4)-beta-D-mannosyl-1,4-N-acetyl-beta-D-glucosaminyl-R [lysosome]

63. Transport reaction
   arachidonate [lysosome] <=> arachidonate [cytosol]

64. Transport reaction
   Hexadecanoate (n-C16:0) [lysosome] <=> Hexadecanoate (n-C16:0) [cytosol]

65. solute carrier family 27 (fatty acid transporter), member 5 TCDB:4.C.1.1.5 TCDB:4.C.1.1.8
   stearidonic acid C18:4, n-3 [lysosome] <=> stearidonic acid C18:4, n-3 [cytosol]

66. Vesicular transport
   linoleate [lysosome] => linoleate [endoplasmic reticulum]

67. Vesicular transport
   linoleate [lysosome] <=> linoleate [cytosol]

68. Vesicular transport
   cholesterol [lysosome] <=> cholesterol [cytosol]

69. Vesicular transport
   L-histidine [lysosome] => L-histidine [cytosol]

70. Facilitated diffusion
   phosphate [lysosome] => phosphate [cytosol]

71. Vesicular transport
   gamma-linolenate [cytosol] => gamma-linolenate [lysosome]

72. Vesicular transport
   gamma-linolenate [lysosome] => gamma-linolenate [endoplasmic reticulum]

73. Vesicular transport
   octadecenoate (n-C18:1); cis-9-Octadecenoate [lysosome] => octadecenoate (n-C18:1); cis-9-Octadecenoate [endoplasmic reticulum]

74. Vesicular transport
   octadecenoate (n-C18:1); cis-9-Octadecenoate [lysosome] <=> octadecenoate (n-C18:1); cis-9-Octadecenoate [cytosol]

75. Vesicular transport
   Hexadecenoate (n-C16:1) [cytosol] => Hexadecenoate (n-C16:1) [lysosome]

76. Vesicular transport
   alpha-linolenate [cytosol] => alpha-linolenate [lysosome]

77. Vesicular transport
   alpha-linolenate [lysosome] => alpha-linolenate [endoplasmic reticulum]

78. fatty acid intracellular transport
   R total [cytosol] <=> R total [lysosome]

79. s2l2fn2m2masn transport, extracellular to lysosome
   PA6 [extracellular space] => PA6 [lysosome]

80. s2l2n2m2masn transport, extracellular to lysosome
   de-Fuc form of PA6 [extracellular space] => de-Fuc form of PA6 [lysosome]

81. sgalside hs intracellular transport
   sulfatide galactocerebroside [cytosol] <=> sulfatide galactocerebroside [lysosome]

82. Sulfate transport (lysosome)
   sulfate [lysosome] <=> sulfate [cytosol]

83. sphingosine intracellular transport
   sphingosine(1+) [cytosol] <=> sphingosine(1+) [lysosome]

84. sphingomyelin intracellular transport
   sphingomyelin betaine [cytosol] <=> sphingomyelin betaine [lysosome]

85. 5,6,7,8-Tetrahydrofolate transport, diffusion, lysosomal
   5,6,7,8-Tetrahydrofolate [cytosol] <=> 5,6,7,8-Tetrahydrofolate [lysosome]

86. udpacgal intracellular transport
   UDP-N-acetyl-D-galactosamine(2-) [cytosol] <=> UDP-N-acetyl-D-galactosamine(2-) [lysosome]

87. udp intracellular transport
   UDP [cytosol] <=> UDP [lysosome]

88. Xylose efflux from lysosome
   aldehydo-D-xylose [lysosome] => aldehydo-D-xylose [cytosol]

Subsystem: TRANSPORT, LYSOSOMAL